bin20.mdl (vicru93/Community-scale-metabolic-modelling-in-AD): Glycolysis / Gluconeogenesis
Organism: an organism or community that the file does not name
17 reactions and 40 genes.
The model file names no subsystems; reactions are grouped by the subsystem or pathway that their identifiers have in BiGG, VMH, KEGG or MetaCyc, so a group may be only a fragment of its pathway.

1. ATP:oxaloacetate carboxy-lyase (transphosphorylating;phosphoenolpyruvate-forming), EC 4.1.1.49
   ATP + Oxaloacetate -> ADP + CO2 + Phosphoenolpyruvate  (cytosol)
   Genes: bin20.fa_assembly.RAST.CDS.919 and bin20.fa_assembly.RAST.CDS.919_mRNA

2. 2-phospho-D-glycerate hydro-lyase (phosphoenolpyruvate-forming), EC 4.2.1.11
   2-Phospho-D-glycerate <-> H2O + Phosphoenolpyruvate  (cytosol)
   Genes: bin20.fa_assembly.RAST.CDS.3066_mRNA and bin20.fa_assembly.RAST.CDS.3066

3. D-Glyceraldehyde-3-phosphate:NAD+ oxidoreductase(phosphorylating), EC 1.2.1.12, 1.2.1.59
   NAD + Phosphate + Glyceraldehyde3-phosphate <-> NADH + H+ + 1,3-Bisphospho-D-glycerate  (cytosol)
   Genes: bin20.fa_assembly.RAST.CDS.80 and bin20.fa_assembly.RAST.CDS.80_mRNA and bin20.fa_assembly.RAST.CDS.1688_mRNA and bin20.fa_assembly.RAST.CDS.1688

4. ATP:3-phospho-D-glycerate 1-phosphotransferase, EC 2.7.2.3
   ATP + 3-Phosphoglycerate <-> ADP + 1,3-Bisphospho-D-glycerate  (cytosol)
   Genes: bin20.fa_assembly.RAST.CDS.2405 and bin20.fa_assembly.RAST.CDS.2405_mRNA

5. 3-Phospho-D-glyceroyl phosphate phosphohydrolase, EC 3.6.1.7
   H2O + 1,3-Bisphospho-D-glycerate -> Phosphate + H+ + 3-Phosphoglycerate  (cytosol)
   Genes: bin20.fa_assembly.RAST.CDS.2000_mRNA and bin20.fa_assembly.RAST.CDS.2000

6. 2-Phospho-D-glycerate 2,3-phosphomutase, EC 5.4.2.11, 5.4.2.1, 5.4.2.12
   2-Phospho-D-glycerate <-> 3-Phosphoglycerate  (cytosol)
   Genes: bin20.fa_assembly.RAST.CDS.2199_mRNA and bin20.fa_assembly.RAST.CDS.2199

7. D-glyceraldehyde-3-phosphate aldose-ketose-isomerase, EC 5.3.1.1
   Glyceraldehyde3-phosphate <-> Glycerone-phosphate  (cytosol)
   Genes: bin20.fa_assembly.RAST.CDS.464_mRNA and bin20.fa_assembly.RAST.CDS.464

8. glycogen synthase (ADPGlc), EC 2.4.1.21
   ADPglucose + glycogen(n-1) <-> ADP + Glycogen  (cytosol)
   Genes: bin20.fa_assembly.RAST.CDS.2707 and bin20.fa_assembly.RAST.CDS.2707_mRNA and bin20.fa_assembly.RAST.CDS.129_mRNA and bin20.fa_assembly.RAST.CDS.129

9. D-glucose-6-phosphate aldose-ketose-isomerase, EC 5.3.1.9
   D-glucose-6-phosphate <-> D-fructose-6-phosphate  (cytosol)
   Genes: bin20.fa_assembly.RAST.CDS.2172 and bin20.fa_assembly.RAST.CDS.2172_mRNA

10. Dihydrolipoamide:NAD+ oxidoreductase, EC 1.8.1.4
   NAD + Dihydrolipoamide <-> NADH + H+ + Lipoamide  (cytosol)
   Genes: bin20.fa_assembly.RAST.CDS.1023_mRNA and bin20.fa_assembly.RAST.CDS.1023

11. pyruvate:ferredoxin 2-oxidoreductase (CoA-acetylating), EC 1.2.7.1, 1.2.7.-
   CoA + Pyruvate + 2 Oxidizedferredoxin -> CO2 + Acetyl-CoA + H+ + 2 Reducedferredoxin  (cytosol)
   Genes: (bin20.fa_assembly.RAST.CDS.2854 and bin20.fa_assembly.RAST.CDS.183) or (bin20.fa_assembly.RAST.CDS.184 and bin20.fa_assembly.RAST.CDS.1773) or (bin20.fa_assembly.RAST.CDS.185 and bin20.fa_assembly.RAST.CDS.2854)

12. Acetate:CoA ligase (ADP-forming), EC 6.2.1.13
   ADP + Phosphate + Acetyl-CoA -> ATP + CoA + Acetate  (cytosol)
   Genes: bin20.fa_assembly.RAST.CDS.2193 and bin20.fa_assembly.RAST.CDS.2192 and bin20.fa_assembly.RAST.CDS.2193_mRNA and bin20.fa_assembly.RAST.CDS.2192_mRNA

13. ATP:alpha-D-glucose 6-phosphotransferase, EC 2.7.1.1, 2.7.1.2
   ATP + ALPHA-D-GLUCOSE <-> ADP + H+ + 6-O-phosphonato-alpha-D-glucopyranose  (cytosol)
   Genes: bin20.fa_assembly.RAST.CDS.3112_mRNA and bin20.fa_assembly.RAST.CDS.3112

14. rxn00544, EC 4.1.1.1
   2-Hydroxyethyl-ThPP -> TPP + Acetaldehyde  (cytosol)
   Genes: bin20.fa_assembly.RAST.CDS.408

15. pyruvate:thiamin diphosphate acetaldehydetransferase (decarboxylating), EC 2.2.1.6, 1.2.4.1, 4.1.1.1
   Pyruvate + TPP + H+ -> CO2 + 2-Hydroxyethyl-ThPP  (cytosol)
   Genes: bin20.fa_assembly.RAST.CDS.408

16. Acetaldehyde:NAD+ oxidoreductase, EC 1.2.1.5, 1.2.1.3
   H2O + NAD + Acetaldehyde -> NADH + Acetate + 2 H+  (cytosol)
   Genes: bin20.fa_assembly.RAST.CDS.1810_mRNA and bin20.fa_assembly.RAST.CDS.1810

17. Acetaldehyde:NADP+ oxidoreductase, EC 1.2.1.5, 1.2.1.3, 1.2.1.4
   H2O + NADP + Acetaldehyde -> NADPH + Acetate + 2 H+  (cytosol)
   Genes: bin20.fa_assembly.RAST.CDS.1447 and bin20.fa_assembly.RAST.CDS.1447_mRNA

Genes: bin20.fa_assembly.RAST.CDS.919, bin20.fa_assembly.RAST.CDS.919_mRNA, bin20.fa_assembly.RAST.CDS.2193, bin20.fa_assembly.RAST.CDS.2192, bin20.fa_assembly.RAST.CDS.2193_mRNA, bin20.fa_assembly.RAST.CDS.2192_mRNA, bin20.fa_assembly.RAST.CDS.408, bin20.fa_assembly.RAST.CDS.80, bin20.fa_assembly.RAST.CDS.80_mRNA, bin20.fa_assembly.RAST.CDS.1688_mRNA, bin20.fa_assembly.RAST.CDS.1688, bin20.fa_assembly.RAST.CDS.1810_mRNA, bin20.fa_assembly.RAST.CDS.1810, bin20.fa_assembly.RAST.CDS.464_mRNA, bin20.fa_assembly.RAST.CDS.464, bin20.fa_assembly.RAST.CDS.2707, bin20.fa_assembly.RAST.CDS.2707_mRNA, bin20.fa_assembly.RAST.CDS.129_mRNA, bin20.fa_assembly.RAST.CDS.129, bin20.fa_assembly.RAST.CDS.2405, bin20.fa_assembly.RAST.CDS.2405_mRNA, bin20.fa_assembly.RAST.CDS.2199_mRNA, bin20.fa_assembly.RAST.CDS.2199, bin20.fa_assembly.RAST.CDS.2000_mRNA, bin20.fa_assembly.RAST.CDS.2000, bin20.fa_assembly.RAST.CDS.3066_mRNA, bin20.fa_assembly.RAST.CDS.3066, bin20.fa_assembly.RAST.CDS.2172, bin20.fa_assembly.RAST.CDS.2172_mRNA, bin20.fa_assembly.RAST.CDS.1447, bin20.fa_assembly.RAST.CDS.1447_mRNA, bin20.fa_assembly.RAST.CDS.1023_mRNA, bin20.fa_assembly.RAST.CDS.1023, bin20.fa_assembly.RAST.CDS.2854, bin20.fa_assembly.RAST.CDS.183, bin20.fa_assembly.RAST.CDS.184, bin20.fa_assembly.RAST.CDS.1773, bin20.fa_assembly.RAST.CDS.185, bin20.fa_assembly.RAST.CDS.3112_mRNA, bin20.fa_assembly.RAST.CDS.3112